IMP synthesis in an organism or community that the file does not name
Subsystem of Model Exported from COBRA Toolbox (emilpaulitz/PCM), a genome-scale metabolic model of an organism or community that the file does not name. It holds 7 reactions and 8 genes.

- 10-Formyltetrahydrofolate + 5-amino-1-(5-phospho-D-ribosyl)imidazole-4-carboxamide → 5,6,7,8-Tetrahydrofolate + 5-Formamidoimidazole-4-carboxamide ribotide in the chloroplast. AICAR transformylase (EC 2.1.2.3), encoded by LOC109845059 or lcl_NC_033799.1_prot_XP_020269836.1_206 or lcl_NC_033801.1_prot_XP_020241805.1_4324 or lcl_NC_033801.1_prot_XP_020241806.1_4325. KEGG R04560.
- Adenosine 5-triphosphate + Glycine + 5-phospho-beta-D-ribosylaminium → Adenosine 5-diphosphate + Orthophosphate + H+, proton + 5-phosphoribosylglycineamide in the chloroplast. PRAM_GAR lygase (EC 6.3.4.13), encoded by LOC109824095. KEGG R04144.
- 10-Formyltetrahydrofolate + 5-phosphoribosylglycineamide → H+, proton + 5,6,7,8-Tetrahydrofolate + 5-phosphoribosyl-formylglycinamide in the chloroplast. MTHF_nfgar formyltransferase (EC 2.1.2.2), encoded by LOC109846697. KEGG R04325.
- H2O, water + Adenosine 5-triphosphate + Glutamine + 5-phosphoribosyl-formylglycinamide → Adenosine 5-diphosphate + Orthophosphate + Glutamate + H+, proton + 5-phosphoribosyl-N-formyl glycineamidine in the chloroplast. FGAM_L-glutamate amido-ligase (EC 6.3.5.3), no gene assigned. KEGG R04463.
- Adenosine 5-triphosphate + 5-phosphoribosyl-N-formyl glycineamidine → Adenosine 5-diphosphate + Orthophosphate + H+, proton + 5-Aminoimidazole ribonucleotide in the chloroplast. 2-Formamido-5-phospo-ribosyl acetamide cyclo-ligase (EC 6.3.3.1), no gene assigned. KEGG R04208.
- CO2, carbon dioxide + 5-Aminoimidazole ribonucleotide → H+, proton + 5-amino-1-(5-phosphonato-D-ribosyl)imidazolium-4-carboxylate in the chloroplast. PIMCAR carboxy-lyase (EC 4.1.1.21), encoded by LOC109824587. KEGG R04209.
- Adenosine 5-triphosphate + Aspartate + 5-amino-1-(5-phosphonato-D-ribosyl)imidazolium-4-carboxylate → Adenosine 5-diphosphate + Orthophosphate + 2 H+, proton + (2S)-2-[5-amino-1-(5-O-phosphonato-beta-D-ribosyl)imidazole-4-carboxamido]succinate in the chloroplast. SAICAR synthetase (EC 6.3.2.6), encoded by LOC109824755. KEGG R04591.

Genes: LOC109845059, lcl_NC_033799.1_prot_XP_020269836.1_206, lcl_NC_033801.1_prot_XP_020241805.1_4324, lcl_NC_033801.1_prot_XP_020241806.1_4325, LOC109846697, LOC109824587, LOC109824095, LOC109824755